One subsystem of Path2Models BMID000000140601, a genome-scale metabolic model of Thermodesulfobium narugense DSM 14796: 9 reactions and 15 genes.
The model assigns no subsystems; reactions are grouped by the KEGG pathway of their KEGG reaction, so a group may be only a fragment of its pathway. Arrows are two-way because the pipeline did not curate directions.

reaction | equation | compartment | EC | gene rule | PMID
Propanoyl-CoA:carbon-dioxide ligase (ADP-forming) | H(+) + (S)-methylmalonyl-CoA(5-) + ADP + phosphate <-> ATP + bicarbonate + propionyl-CoA(4-) | intracellular | 6.4.1.3 | Thena_1583 | -
Acetyl-CoA:carbon-dioxide ligase (ADP-forming) | H(+) + malonyl-CoA(5-) + ADP + phosphate <-> acetyl-CoA(4-) + ATP + bicarbonate | intracellular | 6.4.1.2 | Thena_0117 or Thena_0118 or Thena_1354 or Thena_1355 | -
Propionyladenylate:CoA propionyltransferase | H(+) + AMP + propionyl-CoA(4-) <-> CoA + propanoyl-AMP(1-) | intracellular | 6.2.1.1, 6.2.1.17 | Thena_0108 or Thena_1015 or Thena_1256 or Thena_1637 | -
ATP:propanoate adenylyltransferase | H(+) + ATP + propionate <-> diphosphate(3-) + propanoyl-AMP(1-) | intracellular | 2.8.3.1, 6.2.1.1, 6.2.1.17 | Thena_0108 or Thena_1015 or Thena_1256 or Thena_1637 | -
2-oxobutanoate:ferredoxin 2-oxidoreductase (CoA-propanoylating) | 2 H(+) + CO(2) + 2 reduced ferredoxin + propionyl-CoA(4-) <-> CoA + 2-oxobutanoate + 2 oxidized ferredoxin | intracellular | 1.2.7.1, 1.2.7.2 | Thena_0492 or Thena_0493 or Thena_0494 or Thena_0495 | -
Propane-1,3-diol:NAD+ 1-oxidoreductase | H(+) + NADH(2-) + propanal <-> propan-1-ol + NAD(+) | intracellular | 1.1.1.1, 1.1.1.202 | - | -
ATP:propanoate phosphotransferase | ATP + propionate <-> propanoyl phosphate + ADP | intracellular | 2.7.2.1, 2.7.2.15 | - | -
Succinate:CoA ligase (ADP-forming) | ADP + phosphate + succinyl-CoA(5-) <-> CoA + succinate(2-) + ATP | intracellular | 6.2.1.4, 6.2.1.5 | Thena_1087 or Thena_1088 | -
Succinate:CoA ligase (GDP-forming) | H(+) + CoA + succinate(2-) + GTP <-> GDP(2-) + phosphate + succinyl-CoA(5-) | intracellular | 6.2.1.4 | Thena_1087 or Thena_1088 | -

Subsystem: Propanoate metabolism